Starch and sucrose metabolism in an organism or community that the file does not name
Subsystem of iVnat (biosustain/iVnat), a genome-scale metabolic model of an organism or community that the file does not name. It holds 12 reactions and 16 genes.
The model file names no subsystems; reactions are grouped by the subsystem or pathway that their identifiers have in BiGG, VMH, KEGG or MetaCyc, so a group may be only a fragment of its pathway.

1. maltose glucohydrolase (rxn00022_c0), EC 3.2.1.20
   Maltose + H2O => 2 D_Glucose  (cytosol_0)
   Genes: PN96_RS03440 or PN96_RS03440_CDS_1

2. Amylomaltase (maltotetraose) (rxn08127_c0), EC 2.4.1.25, 2.4.1.8, 3.2.1.20
   Maltose + Maltotetraose <=> Maltopentaose + D_Glucose  (cytosol_0)
   Genes: PN96_RS15815

3. Amylomaltase (maltopentaose) (rxn08128_c0), EC 2.4.1.25, 2.4.1.8, 3.2.1.20
   Maltopentaose + Maltose <=> Maltohexaose + D_Glucose  (cytosol_0)
   Genes: PN96_RS15815

4. alpha,alpha-Trehalose-6-phosphate phosphoglucohydrolase (rxn00606_c0), EC 3.2.1.122, 3.2.1.93
   H2O + Trehalose 6 phosphate <=> D glucose 6 phosphate + D_Glucose  (cytosol_0)
   Genes: PN96_RS10100

5. Sucrose 6-phosphate fructohydrolase (rxn02760_c0), EC 3.2.1.26
   6_Phosphosucrose + H2O <=> D glucose 6 phosphate + D_Fructose  (cytosol_0)
   Genes: PN96_RS16110 or PN96_RS07250

6. Amylomaltase (maltotriose) (rxn08126_c0), EC 2.4.1.25, 2.4.1.8, 3.2.1.20
   Maltose + Amylotriose <=> D_Glucose + Maltotetraose  (cytosol_0)
   Genes: PN96_RS15815

7. ATP alpha D glucose 1 phosphate adenylyltransferase (rxn00695_c0), EC 2.7.7.27
   ATP + Glucose 1 phosphate <=> PPi + ADPglucose  (cytosol_0)
   Genes: unknown gene and (PN96_RS21135_CDS_1 or PN96_RS08410 or PN96_RS21135 or PN96_RS08410_CDS_1)

8. cellobiose glucohydrolase (rxn00020_c0), EC 3.2.1.21
   H2O + CELB => 2 beta D Glucose  (cytosol_0)
   Genes: PN96_RS23185

9. 3 phospho D glyceroyl phosphate alpha D glucose 1 phosphate 6 phosphotransferase (rxn01215_c0), EC 2.7.1.106
   H plus + 1 3 Bisphospho D glycerate + Glucose 1 phosphate <=> 3_Phosphoglycerate + alpha D glucose 1 6 biphosphate  (cytosol_0)
   Genes: PN96_RS14510_CDS_1 or PN96_RS14510

10. Maltose-6'-phosphate 6-phosphoglucohydrolase (rxn00607_c0), EC 3.2.1.122
   maltose 6 phosphate + H2O => D glucose 6 phosphate + D_Glucose  (cytosol_0)
   Genes: PN96_RS17760_CDS_1

11. cellobiose glucohydrolase (rxn00222_c0), EC 3.2.1.21, 3.2.1.74
   H2O + CELB => 2 D_Glucose  (cytosol_0)
   Genes: PN96_RS23185

12. GTP:alpha-D-glucose-1-phosphate guanylyltransferase (rxn00700_c0), EC 2.7.7.34
   GTP + Glucose 1 phosphate <=> PPi + GDP_glucose  (cytosol_0)
   Genes: PN96_RS08600_CDS_1 or PN96_RS08600

Genes: PN96_RS03440, PN96_RS03440_CDS_1, PN96_RS15815, PN96_RS21135_CDS_1, PN96_RS08410, PN96_RS21135, PN96_RS08410_CDS_1, PN96_RS23185, PN96_RS14510_CDS_1, PN96_RS14510, PN96_RS10100, PN96_RS16110, PN96_RS07250, PN96_RS17760_CDS_1, PN96_RS08600_CDS_1, PN96_RS08600